Pathway: Biosynthesis of secondary metabolites - Streptomyces griseus (part 1 of 3)
KEGG pathway sgr01110
Organism: Streptomyces griseus (Prokaryotes > Bacteria > Actinomycetota > Streptomyces)
Projected from a reference pathway through KEGG orthologs, so not all of it need apply to this organism.
Class: Pathway map

Valine/isoleucine biosynthesis, pyruvate => valine / 2-oxobutanoate => isoleucine (module M00019, complete in this genome):
(1) Pyruvate <=> (S)-2-Acetolactate. (S)-2-Acetolactate + CO2 <=> 2 Pyruvate (R00226, EC 2.2.1.6). Catalysed by acetolactate synthase I/II/III large subunit: SGR_2000, SGR_4789, SGR_6206; acetolactate synthase I/III small subunit: SGR_1999.
(2) (S)-2-Acetolactate <=> 3-Hydroxy-3-methyl-2-oxobutanoic acid (R05071, EC 1.1.1.86). Catalysed by ketol-acid reductoisomerase: SGR_1998.
(3) 3-Hydroxy-3-methyl-2-oxobutanoic acid <=> (R)-2,3-Dihydroxy-3-methylbutanoate. (R)-2,3-Dihydroxy-3-methylbutanoate + NADP+ <=> 3-Hydroxy-3-methyl-2-oxobutanoic acid + NADPH + H+ (R04440, EC 1.1.1.86). Catalysed by ketol-acid reductoisomerase: SGR_1998.
- Alternative to steps 2-3: (S)-2-Acetolactate => (R)-2,3-Dihydroxy-3-methylbutanoate. (R)-2,3-Dihydroxy-3-methylbutanoate + NADP+ <=> (S)-2-Acetolactate + NADPH + H+ (R04439, EC 1.1.1.86). Catalysed by ketol-acid reductoisomerase: SGR_1998.
(4) (R)-2,3-Dihydroxy-3-methylbutanoate <=> 3-Methyl-2-oxobutanoic acid. (R)-2,3-Dihydroxy-3-methylbutanoate <=> 3-Methyl-2-oxobutanoic acid + H2O (R04441, EC 4.2.1.9). Catalysed by dihydroxy-acid dehydratase: SGR_4135.
(5) 3-Methyl-2-oxobutanoic acid <=> L-Valine. L-Valine + 2-Oxoglutarate <=> 3-Methyl-2-oxobutanoic acid + L-Glutamate (R01214, EC 2.6.1.42). Catalysed by branched-chain amino acid aminotransferase: SGR_1982, SGR_5991.
(6) New starting compound: 2-Oxobutanoate <=> (S)-2-Aceto-2-hydroxybutanoate. Pyruvate + 2-Oxobutanoate <=> (S)-2-Aceto-2-hydroxybutanoate + CO2 (R08648, EC 2.2.1.6). Catalysed by acetolactate synthase I/II/III large subunit: SGR_2000, SGR_4789, SGR_6206; acetolactate synthase I/III small subunit: SGR_1999.
(7) (S)-2-Aceto-2-hydroxybutanoate <=> (R)-3-Hydroxy-3-methyl-2-oxopentanoate (R05069, EC 1.1.1.86). Catalysed by ketol-acid reductoisomerase: SGR_1998.
(8) (R)-3-Hydroxy-3-methyl-2-oxopentanoate <=> (R)-2,3-Dihydroxy-3-methylpentanoate. (R)-2,3-Dihydroxy-3-methylpentanoate + NADP+ <=> (R)-3-Hydroxy-3-methyl-2-oxopentanoate + NADPH + H+ (R05068, EC 1.1.1.86). Catalysed by ketol-acid reductoisomerase: SGR_1998.
(9) (R)-2,3-Dihydroxy-3-methylpentanoate <=> (S)-3-Methyl-2-oxopentanoic acid. (R)-2,3-Dihydroxy-3-methylpentanoate <=> (S)-3-Methyl-2-oxopentanoic acid + H2O (R05070, EC 4.2.1.9). Catalysed by dihydroxy-acid dehydratase: SGR_4135.
(10) (S)-3-Methyl-2-oxopentanoic acid <=> L-Isoleucine. L-Isoleucine + 2-Oxoglutarate <=> (S)-3-Methyl-2-oxopentanoic acid + L-Glutamate (R02199, EC 2.6.1.42). Catalysed by branched-chain amino acid aminotransferase: SGR_1982, SGR_5991.

Histidine biosynthesis, PRPP => histidine (module M00026, complete in this genome):
(1) 5-Phospho-alpha-D-ribose 1-diphosphate <=> 1-(5-Phospho-D-ribosyl)-ATP. 1-(5-Phospho-D-ribosyl)-ATP + Diphosphate <=> ATP + 5-Phospho-alpha-D-ribose 1-diphosphate (R01071, EC 2.4.2.17). Catalysed by ATP phosphoribosyltransferase: SGR_6095.
(2) 1-(5-Phospho-D-ribosyl)-ATP <=> Phosphoribosyl-AMP. 1-(5-Phospho-D-ribosyl)-ATP + H2O <=> Phosphoribosyl-AMP + Diphosphate (R04035, EC 3.6.1.31). Catalysed by phosphoribosyl-ATP pyrophosphohydrolase: SGR_6094.
(3) Phosphoribosyl-AMP <=> 5-(5-Phospho-D-ribosylaminoformimino)-1-(5-phosphoribosyl)-imidazole-4-carboxamide. Phosphoribosyl-AMP + H2O <=> 5-(5-Phospho-D-ribosylaminoformimino)-1-(5-phosphoribosyl)-imidazole-4-carboxamide (R04037, EC 3.5.4.19). Catalysed by phosphoribosyl-AMP cyclohydrolase: SGR_5464.
(4) 5-(5-Phospho-D-ribosylaminoformimino)-1-(5-phosphoribosyl)-imidazole-4-carboxamide <=> N-(5'-Phospho-D-1'-ribulosylformimino)-5-amino-1-(5''-phospho-D-ribosyl)-4-imidazolecarboxamide (R04640, EC 5.3.1.16). Catalysed by phosphoribosyl isomerase A: SGR_5455.
(5) N-(5'-Phospho-D-1'-ribulosylformimino)-5-amino-1-(5''-phospho-D-ribosyl)-4-imidazolecarboxamide <=> D-erythro-1-(Imidazol-4-yl)glycerol 3-phosphate. N-(5'-Phospho-D-1'-ribulosylformimino)-5-amino-1-(5''-phospho-D-ribosyl)-4-imidazolecarboxamide + L-Glutamine <=> D-erythro-1-(Imidazol-4-yl)glycerol 3-phosphate + 1-(5'-Phosphoribosyl)-5-amino-4-imidazolecarboxamide + L-Glutamate (R04558, EC 4.3.2.10). Catalysed by imidazole glycerol-phosphate synthase subunit HisF: SGR_5457; imidazole glycerol-phosphate synthase subunit HisH: SGR_5454.
(6) D-erythro-1-(Imidazol-4-yl)glycerol 3-phosphate <=> 3-(Imidazol-4-yl)-2-oxopropyl phosphate. D-erythro-1-(Imidazol-4-yl)glycerol 3-phosphate <=> 3-(Imidazol-4-yl)-2-oxopropyl phosphate + H2O (R03457, EC 4.2.1.19). Catalysed by imidazoleglycerol-phosphate dehydratase: SGR_5452.
(7) 3-(Imidazol-4-yl)-2-oxopropyl phosphate <=> L-Histidinol phosphate. L-Histidinol phosphate + 2-Oxoglutarate <=> 3-(Imidazol-4-yl)-2-oxopropyl phosphate + L-Glutamate (R03243, EC 2.6.1.9). Catalysed by histidinol-phosphate aminotransferase: SGR_3647, SGR_5451, SGR_5639.
(8) L-Histidinol phosphate <=> L-Histidinol. L-Histidinol phosphate + H2O <=> L-Histidinol + Orthophosphate (R03013, EC 3.1.3.15). Catalysed by histidinol-phosphatase: SGR_2314.
(9) L-Histidinol <=> L-Histidinal. L-Histidinol + NAD+ <=> L-Histidinal + NADH + H+ (R03012, EC 1.1.1.23). Catalysed by histidinol dehydrogenase: SGR_5450.
(10) L-Histidinal <=> L-Histidine. L-Histidinal + H2O + NAD+ <=> L-Histidine + NADH + H+ (R01163, EC 1.1.1.23). Catalysed by histidinol dehydrogenase: SGR_5450.

Heme biosynthesis, plants and bacteria, glutamate => heme (module M00121, complete in this genome):
(1) L-Glutamate <=> L-Glutamyl-tRNA(Glu). tRNA(Glu) + L-Glutamate + ATP <=> L-Glutamyl-tRNA(Glu) + Diphosphate + AMP (R05578, EC 6.1.1.17). Catalysed by glutamyl-tRNA synthetase: gltS (SGR_1932).
(2) L-Glutamyl-tRNA(Glu) <=> (S)-4-Amino-5-oxopentanoate. L-Glutamyl-tRNA(Glu) + NADPH + H+ <=> (S)-4-Amino-5-oxopentanoate + tRNA(Glu) + NADP+ (R04109, EC 1.2.1.70). Catalysed by glutamyl-tRNA reductase: hemA (SGR_4155).
(3) (S)-4-Amino-5-oxopentanoate <=> 5-Aminolevulinate. 5-Aminolevulinate <=> (S)-4-Amino-5-oxopentanoate (R02272, EC 5.4.3.8). Catalysed by glutamate-1-semialdehyde 2,1-aminomutase: SGR_177, SGR_4192.
(4) 5-Aminolevulinate <=> Porphobilinogen. 2 5-Aminolevulinate <=> Porphobilinogen + 2 H2O (R00036, EC 4.2.1.24). Catalysed by porphobilinogen synthase: SGR_4158.
(5) Porphobilinogen <=> Hydroxymethylbilane. 4 Porphobilinogen + H2O <=> Hydroxymethylbilane + 4 Ammonia (R00084, EC 2.5.1.61). Catalysed by hydroxymethylbilane synthase: SGR_4156.
(6) Hydroxymethylbilane <=> Uroporphyrinogen III. Hydroxymethylbilane <=> Uroporphyrinogen III + H2O (R03165, EC 4.2.1.75). Catalysed by uroporphyrinogen-III synthase: SGR_4576; uroporphyrinogen III methyltransferase / synthase: SGR_4157.
(7) Uroporphyrinogen III <=> Coproporphyrinogen III. Uroporphyrinogen III <=> Coproporphyrinogen III + 4 CO2 (R03197, EC 4.1.1.37). Catalysed by uroporphyrinogen decarboxylase: SGR_1473.
(8) Coproporphyrinogen III <=> Protoporphyrinogen IX. Coproporphyrinogen III + 2 S-Adenosyl-L-methionine <=> Protoporphyrinogen IX + 2 CO2 + 2 L-Methionine + 2 5'-Deoxyadenosine (R06895, EC 1.3.98.3). Catalysed by oxygen-independent coproporphyrinogen III oxidase: SGR_952.
(9) Protoporphyrinogen IX <=> Protoporphyrin. Protoporphyrinogen IX + 3 Oxygen <=> Protoporphyrin + 3 Hydrogen peroxide (R03222, EC 1.3.3.4). Catalysed by protoporphyrinogen/coproporphyrinogen III oxidase: SGR_1470.
(10) Protoporphyrin <=> Heme. Protoporphyrin + Fe2+ <=> Heme + 2 H+ (R00310, EC 4.98.1.1). Catalysed by protoporphyrin/coproporphyrin ferrochelatase: SGR_1673.

Riboflavin biosynthesis, plants and bacteria, GTP => riboflavin/FMN/FAD (module M00125, complete in this genome):
(1) GTP <=> 2,5-Diamino-6-(5-phospho-D-ribosylamino)pyrimidin-4(3H)-one. GTP + 4 H2O <=> Formate + 2,5-Diamino-6-(5-phospho-D-ribosylamino)pyrimidin-4(3H)-one + 2 Orthophosphate (R00425, EC 3.5.4.25). Catalysed by 3,4-dihydroxy 2-butanone 4-phosphate synthase / GTP cyclohydrolase II: SGR_6092.
(2) 2,5-Diamino-6-(5-phospho-D-ribosylamino)pyrimidin-4(3H)-one <=> 5-Amino-6-(5'-phosphoribosylamino)uracil. 2,5-Diamino-6-(5-phospho-D-ribosylamino)pyrimidin-4(3H)-one + H2O <=> 5-Amino-6-(5'-phosphoribosylamino)uracil + Ammonia (R03459, EC 3.5.4.26). Catalysed by diaminohydroxyphosphoribosylaminopyrimidine deaminase / 5-amino-6-(5-phosphoribosylamino)uracil reductase: SGR_6089.
(3) 5-Amino-6-(5'-phosphoribosylamino)uracil <=> 5-Amino-6-(5'-phospho-D-ribitylamino)uracil. 5-Amino-6-(5'-phospho-D-ribitylamino)uracil + NADP+ <=> 5-Amino-6-(5'-phosphoribosylamino)uracil + NADPH + H+ (R03458, EC 1.1.1.193). Catalysed by diaminohydroxyphosphoribosylaminopyrimidine deaminase / 5-amino-6-(5-phosphoribosylamino)uracil reductase: SGR_6089.
(4) 5-Amino-6-(5'-phospho-D-ribitylamino)uracil <=> 5-Amino-6-(1-D-ribitylamino)uracil. 5-Amino-6-(5'-phospho-D-ribitylamino)uracil + H2O <=> 5-Amino-6-(1-D-ribitylamino)uracil + Orthophosphate (R07280, EC 3.1.3.104). Catalysed by FMN hydrolase / 5-amino-6-(5-phospho-D-ribitylamino)uracil phosphatase: SGR_4234.
(5) New starting compound: D-Ribulose 5-phosphate <=> L-3,4-Dihydroxybutan-2-one 4-phosphate. D-Ribulose 5-phosphate <=> L-3,4-Dihydroxybutan-2-one 4-phosphate + Formate (R07281, EC 4.1.99.12). Catalysed by 3,4-dihydroxy 2-butanone 4-phosphate synthase / GTP cyclohydrolase II: SGR_6092.
(6) 5-Amino-6-(1-D-ribitylamino)uracil + L-3,4-Dihydroxybutan-2-one 4-phosphate <=> 6,7-Dimethyl-8-(D-ribityl)lumazine. 5-Amino-6-(1-D-ribitylamino)uracil + L-3,4-Dihydroxybutan-2-one 4-phosphate <=> 6,7-Dimethyl-8-(D-ribityl)lumazine + 2 H2O + Orthophosphate (R04457, EC 2.5.1.78). Catalysed by 6,7-dimethyl-8-ribityllumazine synthase: SGR_6093.
(7) 6,7-Dimethyl-8-(D-ribityl)lumazine <=> Riboflavin. 2 6,7-Dimethyl-8-(D-ribityl)lumazine <=> Riboflavin + 5-Amino-6-(1-D-ribitylamino)uracil (R00066, EC 2.5.1.9). Catalysed by riboflavin synthase: SGR_6090.
(8) Riboflavin <=> FMN. ATP + Riboflavin <=> ADP + FMN (R00549, EC 2.7.1.26). Catalysed by riboflavin kinase / FMN adenylyltransferase: SGR_1806.
(9) FMN <=> FAD. ATP + FMN <=> Diphosphate + FAD (R00161, EC 2.7.7.2). Catalysed by riboflavin kinase / FMN adenylyltransferase: SGR_1806.

C5 isoprenoid biosynthesis, non-mevalonate pathway (module M00096, complete in this genome):
(1) D-Glyceraldehyde 3-phosphate + Pyruvate <=> 1-Deoxy-D-xylulose 5-phosphate. Pyruvate + D-Glyceraldehyde 3-phosphate <=> 1-Deoxy-D-xylulose 5-phosphate + CO2 (R05636, EC 2.2.1.7). Catalysed by 1-deoxy-D-xylulose-5-phosphate synthase: dxs (SGR_1495).
(2) 1-Deoxy-D-xylulose 5-phosphate <=> 2-C-Methyl-D-erythritol 4-phosphate. 2-C-Methyl-D-erythritol 4-phosphate + NADP+ <=> 1-Deoxy-D-xylulose 5-phosphate + NADPH + H+ (R05688, EC 1.1.1.267). Catalysed by 1-deoxy-D-xylulose-5-phosphate reductoisomerase: SGR_1823.
(3) 2-C-Methyl-D-erythritol 4-phosphate <=> 4-(Cytidine 5'-diphospho)-2-C-methyl-D-erythritol. 2-C-Methyl-D-erythritol 4-phosphate + CTP <=> 4-(Cytidine 5'-diphospho)-2-C-methyl-D-erythritol + Diphosphate (R05633, EC 2.7.7.60). Catalysed by 2-C-methyl-D-erythritol 4-phosphate cytidylyltransferase: SGR_4012.
(4) 4-(Cytidine 5'-diphospho)-2-C-methyl-D-erythritol <=> 2-Phospho-4-(cytidine 5'-diphospho)-2-C-methyl-D-erythritol. 4-(Cytidine 5'-diphospho)-2-C-methyl-D-erythritol + ATP <=> 2-Phospho-4-(cytidine 5'-diphospho)-2-C-methyl-D-erythritol + ADP (R05634, EC 2.7.1.148). Catalysed by 4-diphosphocytidyl-2-C-methyl-D-erythritol kinase: SGR_4357.
(5) 2-Phospho-4-(cytidine 5'-diphospho)-2-C-methyl-D-erythritol <=> 2-C-Methyl-D-erythritol 2,4-cyclodiphosphate. 2-Phospho-4-(cytidine 5'-diphospho)-2-C-methyl-D-erythritol <=> 2-C-Methyl-D-erythritol 2,4-cyclodiphosphate + CMP (R05637, EC 4.6.1.12). Catalysed by 2-C-methyl-D-erythritol 2,4-cyclodiphosphate synthase: SGR_4013.
(6) 2-C-Methyl-D-erythritol 2,4-cyclodiphosphate <=> 1-Hydroxy-2-methyl-2-butenyl 4-diphosphate. 2-C-Methyl-D-erythritol 2,4-cyclodiphosphate + 2 Reduced ferredoxin <=> 1-Hydroxy-2-methyl-2-butenyl 4-diphosphate + H2O + 2 Oxidized ferredoxin (R08689, EC 1.17.7.1). Catalysed by (E)-4-hydroxy-3-methylbut-2-enyl-diphosphate synthase: gcpE (SGR_1821). Alternatively: 1-Hydroxy-2-methyl-2-butenyl 4-diphosphate + H2O + Oxidized flavodoxin <=> 2-C-Methyl-D-erythritol 2,4-cyclodiphosphate + Reduced flavodoxin (R10859, EC 1.17.7.3). Catalysed by (E)-4-hydroxy-3-methylbut-2-enyl-diphosphate synthase: gcpE.
(7) 1-Hydroxy-2-methyl-2-butenyl 4-diphosphate <=> Isopentenyl diphosphate. 1-Hydroxy-2-methyl-2-butenyl 4-diphosphate + 2 Reduced ferredoxin + 2 H+ <=> Isopentenyl diphosphate + 2 Oxidized ferredoxin + H2O (R05884, EC 1.17.7.4). Catalysed by 4-hydroxy-3-methylbut-2-en-1-yl diphosphate reductase: SGR_2472.
(8) Isopentenyl diphosphate <=> Dimethylallyl diphosphate (R01123, EC 5.3.3.2). Catalysed by isopentenyl-diphosphate Delta-isomerase: SGR_977.

Siroheme biosynthesis, glutamyl-tRNA => siroheme (module M00846, complete in this genome):
(1) L-Glutamyl-tRNA(Glu) <=> (S)-4-Amino-5-oxopentanoate. Reaction R04109 (hemA), as in step 2 of module M00121.
(2) (S)-4-Amino-5-oxopentanoate <=> 5-Aminolevulinate. Reaction R02272 (SGR_177, SGR_4192), as in step 3 of module M00121.
(3) 5-Aminolevulinate <=> Porphobilinogen. Reaction R00036 (SGR_4158), as in step 4 of module M00121.
(4) Porphobilinogen <=> Hydroxymethylbilane. Reaction R00084 (SGR_4156), as in step 5 of module M00121.
(5) Hydroxymethylbilane <=> Uroporphyrinogen III. Reaction R03165 (SGR_4576, SGR_4157), as in step 6 of module M00121.
(6) Uroporphyrinogen III <=> Precorrin 2. 2 S-Adenosyl-L-methionine + Uroporphyrinogen III <=> 2 S-Adenosyl-L-homocysteine + Precorrin 2 (R03194, EC 2.1.1.107). Catalysed by uroporphyrin-III C-methyltransferase / precorrin-2 dehydrogenase / sirohydrochlorin ferrochelatase: SGR_5984; uroporphyrinogen III methyltransferase / synthase: SGR_4157.
(7) Precorrin 2 <=> Sirohydrochlorin. Precorrin 2 + NAD+ <=> Sirohydrochlorin + NADH + H+ (R03947, EC 1.3.1.76). Catalysed by uroporphyrin-III C-methyltransferase / precorrin-2 dehydrogenase / sirohydrochlorin ferrochelatase: SGR_5984.
(8) Sirohydrochlorin <=> Siroheme. Siroheme + 2 H+ <=> Fe2+ + Sirohydrochlorin (R02864, EC 4.99.1.4). Catalysed by uroporphyrin-III C-methyltransferase / precorrin-2 dehydrogenase / sirohydrochlorin ferrochelatase: SGR_5984.

Glyoxylate cycle (module M00012, complete in this genome):
(1) Acetyl-CoA + Oxaloacetate <=> Citrate. Citrate + CoA <=> Acetyl-CoA + H2O + Oxaloacetate (R00351, EC 2.3.3.1). Catalysed by citrate synthase: SGR_1691, SGR_1692, SGR_3076, SGR_4826.
(2) Citrate <=> cis-Aconitate. Citrate <=> cis-Aconitate + H2O (R01325, EC 4.2.1.3). Catalysed by aconitate hydratase: SGR_1506.
(3) cis-Aconitate <=> Isocitrate. Isocitrate <=> cis-Aconitate + H2O (R01900, EC 4.2.1.3). Catalysed by aconitate hydratase: SGR_1506.
(4) Isocitrate <=> Glyoxylate. Isocitrate <=> Succinate + Glyoxylate (R00479, EC 4.1.3.1). Catalysed by isocitrate/methylisocitrate lyase: SGR_1643.
(5) Acetyl-CoA + Glyoxylate <=> (S)-Malate. (S)-Malate + CoA <=> Acetyl-CoA + H2O + Glyoxylate (R00472, EC 2.3.3.9). Catalysed by malate synthase: aceB (SGR_1297), aceB2 (SGR_1644).
(6) (S)-Malate <=> Oxaloacetate. (S)-Malate + NAD+ <=> Oxaloacetate + NADH + H+ (R00342, EC 1.1.1.37). Catalysed by malate dehydrogenase: SGR_2711.

Threonine biosynthesis, aspartate => homoserine => threonine (module M00018, complete in this genome):
(1) L-Aspartate <=> 4-Phospho-L-aspartate. ATP + L-Aspartate <=> ADP + 4-Phospho-L-aspartate (R00480, EC 2.7.2.4). Catalysed by aspartate kinase: ask (SGR_3372), griJ (SGR_4250).
(2) 4-Phospho-L-aspartate <=> L-Aspartate 4-semialdehyde. L-Aspartate 4-semialdehyde + Orthophosphate + NADP+ <=> 4-Phospho-L-aspartate + NADPH + H+ (R02291, EC 1.2.1.11). Catalysed by aspartate-semialdehyde dehydrogenase: asd (SGR_3371), asd2 (SGR_4887).
(3) L-Aspartate 4-semialdehyde <=> L-Homoserine. L-Homoserine + NAD+ <=> L-Aspartate 4-semialdehyde + NADH + H+ (R01773, EC 1.1.1.3). Catalysed by homoserine dehydrogenase: SGR_2182. Alternatively: L-Homoserine + NADP+ <=> L-Aspartate 4-semialdehyde + NADPH + H+ (R01775, EC 1.1.1.3). Catalysed by homoserine dehydrogenase: SGR_2182.
(4) L-Homoserine <=> O-Phospho-L-homoserine. ATP + L-Homoserine <=> ADP + O-Phospho-L-homoserine (R01771, EC 2.7.1.39). Catalysed by homoserine kinase: SGR_2180.
(5) O-Phospho-L-homoserine <=> L-Threonine. O-Phospho-L-homoserine + H2O <=> L-Threonine + Orthophosphate (R01466, EC 4.2.3.1). Catalysed by threonine synthase: SGR_2181, SGR_2460, SGR_3228.

Lycopene biosynthesis, geranylgeranyl-PP => lycopene (module M00097, complete in this genome):
(1) Geranylgeranyl diphosphate <=> Prephytoene diphosphate. 2 Geranylgeranyl diphosphate <=> Diphosphate + Prephytoene diphosphate (R02065, EC 2.5.1.32). Catalysed by 15-cis-phytoene synthase: crtB2 (SGR_58t), crtB (SGR_6828), crtB3 (SGR_7081t), hopD (SGR_965).
(2) Prephytoene diphosphate <=> 15-cis-Phytoene. Prephytoene diphosphate <=> Diphosphate + 15-cis-Phytoene (R04218, EC 2.5.1.32). Catalysed by 15-cis-phytoene synthase: crtB2, crtB, crtB3, hopD.
(3) 15-cis-Phytoene <=> 15,9'-dicis-Phytofluene. Reaction R09653. No gene is listed for this step.
(4) 15,9'-dicis-Phytofluene <=> 9,15,9'-tricis-zeta-Carotene. Reaction R09654. No gene is listed for this step.
(5) 9,15,9'-tricis-zeta-Carotene <=> 9,9'-dicis-zeta-Carotene. Reaction R09655. No gene is listed for this step.
(6) 9,9'-dicis-zeta-Carotene <=> 7,9,9'-tricis-Neurosporene. Reaction R09656. No gene is listed for this step.
(7) 7,9,9'-tricis-Neurosporene <=> 7,9,7',9'-tetracis-Lycopene. Reaction R09658. No gene is listed for this step.
(8) 7,9,7',9'-tetracis-Lycopene <=> Lycopene. Reaction R07512. No gene is listed for this step.
(9) From the product of step 2: 15-cis-Phytoene <=> all-trans-Phytofluene. 15-cis-Phytoene + Acceptor <=> all-trans-Phytofluene + Reduced acceptor (R09692, EC 1.3.99.28, 1.3.99.29, 1.3.99.31). Catalysed by phytoene desaturase: crtI2 (SGR_59t), crtI (SGR_6829), crtI3 (SGR_7080t).
(10) all-trans-Phytofluene <=> all-trans-zeta-Carotene. all-trans-Phytofluene + Acceptor <=> all-trans-zeta-Carotene + Reduced acceptor (R04787, EC 1.3.99.28, 1.3.99.29, 1.3.99.31). Catalysed by phytoene desaturase: crtI2, crtI, crtI3.
(11) all-trans-zeta-Carotene <=> all-trans-Neurosporene. all-trans-zeta-Carotene + Reduced acceptor + Oxygen <=> all-trans-Neurosporene + 2 H2O + Acceptor (R04798, EC 1.3.99.26, 1.3.99.28, 1.3.99.31). Catalysed by phytoene desaturase: crtI2, crtI, crtI3.
(12) all-trans-Neurosporene <=> Lycopene. all-trans-Neurosporene + Reduced acceptor + Oxygen <=> Lycopene + Acceptor + 2 H2O (R04800, EC 1.3.99.26, 1.3.99.31). Catalysed by phytoene desaturase: crtI2, crtI, crtI3.

Ornithine-ammonia cycle (module M00978, complete in this genome):
(1) Ammonia <=> L-Glutamine. ATP + L-Glutamate + Ammonia <=> ADP + Orthophosphate + L-Glutamine (R00253, EC 6.3.1.2). Catalysed by glutamine synthetase: SGR_5264, SGR_5302, SGR_5315, SGR_6473.
(2) L-Glutamine <=> Carbamoyl phosphate. 2 ATP + L-Glutamine + HCO3- + H2O <=> 2 ADP + Orthophosphate + L-Glutamate + Carbamoyl phosphate (R00575, EC 6.3.5.5). Catalysed by carbamoyl-phosphate synthase large subunit: SGR_6051; carbamoyl-phosphate synthase small subunit: SGR_6050.
(3) Carbamoyl phosphate <=> L-Citrulline. Carbamoyl phosphate + L-Ornithine <=> Orthophosphate + L-Citrulline (R01398, EC 2.1.3.3). Catalysed by ornithine carbamoyltransferase: SGR_1572.
(4) L-Citrulline <=> N-(L-Arginino)succinate. ATP + L-Citrulline + L-Aspartate <=> AMP + Diphosphate + N-(L-Arginino)succinate (R01954, EC 6.3.4.5). Catalysed by argininosuccinate synthase: SGR_3668, SGR_5966.
(5) N-(L-Arginino)succinate <=> L-Arginine. N-(L-Arginino)succinate <=> Fumarate + L-Arginine (R01086, EC 4.3.2.1). Catalysed by argininosuccinate lyase: SGR_5967.
(6) L-Arginine <=> CO2 + Ammonia. L-Arginine + 2 H2O <=> L-Ornithine + CO2 + 2 Ammonia (R13308, EC 3.5.3.27). Catalysed by arginine dihydrolase: SGR_5233, SGR_672.

Deferoxamine biosynthesis, lysine => deferoxamine E/B (module M01053, complete in this genome):
(1) L-Lysine <=> Cadaverine. L-Lysine <=> Cadaverine + CO2 (R00462, EC 4.1.1.18). Catalysed by lysine decarboxylase: SGR_4750.
(2) Cadaverine => N-Hydroxycadaverine. Cadaverine + FADH2 + Oxygen <=> N-Hydroxycadaverine + FAD + H2O (R13598, EC 1.14.13.-). Catalysed by putrescine/cadaverine/1,3-diaminopropane N-hydroxylase: SGR_1210, alcA (SGR_4749), SGR_5513.
(3) N-Hydroxycadaverine => N1-Hydroxy-N1-succinylcadaverine. N-Hydroxycadaverine + Succinyl-CoA <=> N1-Hydroxy-N1-succinylcadaverine + CoA (R13599, EC 2.3.1.-). Catalysed by hydroxycadaverine acyltransferase: alcB (SGR_4748).
(4) N1-Hydroxy-N1-succinylcadaverine => Desferrioxamine G1. 3 N1-Hydroxy-N1-succinylcadaverine + ATP <=> Desferrioxamine G1 + Diphosphate + AMP + H2O (R13601, EC 6.3.2.-). Catalysed by desferrioxamine E synthetase: alcC (SGR_4747).
(5) Desferrioxamine G1 => Desferrioxamine E. Desferrioxamine G1 + ATP <=> Desferrioxamine E + Diphosphate + AMP (R13602, EC 2.3.1.-). Catalysed by desferrioxamine E synthetase: alcC.
(6) From the product of step 2: N-Hydroxycadaverine => N-Hydroxy-N-acetylcadaverine. N-Hydroxycadaverine + Acetyl-CoA <=> N-Hydroxy-N-acetylcadaverine + CoA (R13600). Catalysed by hydroxycadaverine acyltransferase: alcB.
(7) N-Hydroxy-N-acetylcadaverine + N1-Hydroxy-N1-succinylcadaverine => Deferoxamine. Reaction R13603. No gene is listed for this step.

Leucine biosynthesis, 2-oxoisovalerate => 2-oxoisocaproate (module M00432, complete in this genome):
(1) 3-Methyl-2-oxobutanoic acid + Acetyl-CoA <=> alpha-Isopropylmalate. alpha-Isopropylmalate + CoA <=> Acetyl-CoA + 3-Methyl-2-oxobutanoic acid + H2O (R01213, EC 2.3.3.13). Catalysed by 2-isopropylmalate synthase: SGR_1979, SGR_5012.
(2) alpha-Isopropylmalate <=> (2R,3S)-3-Isopropylmalate. alpha-Isopropylmalate <=> 2-Isopropylmaleate + H2O (R03968, EC 4.2.1.33). Catalysed by 3-isopropylmalate/(R)-2-methylmalate dehydratase large subunit: SGR_1929; 3-isopropylmalate/(R)-2-methylmalate dehydratase small subunit: SGR_1928. Then: (2R,3S)-3-Isopropylmalate <=> 2-Isopropylmaleate + H2O (R04001, EC 4.2.1.33). Catalysed by 3-isopropylmalate/(R)-2-methylmalate dehydratase large subunit: SGR_1929; 3-isopropylmalate/(R)-2-methylmalate dehydratase small subunit: SGR_1928.
(3) (2R,3S)-3-Isopropylmalate => 4-Methyl-2-oxopentanoate. (2R,3S)-3-Isopropylmalate + NAD+ <=> (2S)-2-Isopropyl-3-oxosuccinate + NADH + H+ (R04426, EC 1.1.1.85). Catalysed by 3-isopropylmalate dehydrogenase: SGR_1983. Then: 4-Methyl-2-oxopentanoate + CO2 <=> (2S)-2-Isopropyl-3-oxosuccinate (R01652). Non-enzymatic.

dTDP-L-Rha biosynthesis, Glc-1P => dTDP-L-Rha (module M00793, complete in this genome):
(1) D-Glucose 1-phosphate <=> dTDP-glucose. dTTP + D-Glucose 1-phosphate <=> Diphosphate + dTDP-glucose (R02328, EC 2.7.7.24). Catalysed by glucose-1-phosphate thymidylyltransferase: strD (SGR_5930), SGR_637.
(2) dTDP-glucose <=> dTDP-4-oxo-6-deoxy-D-glucose. dTDP-glucose <=> dTDP-4-oxo-6-deoxy-D-glucose + H2O (R06513, EC 4.2.1.46). Catalysed by dTDP-glucose 4,6-dehydratase: strE (SGR_5929), SGR_638.
(3) dTDP-4-oxo-6-deoxy-D-glucose <=> dTDP-4-dehydro-beta-L-rhamnose (R06514, EC 5.1.3.13). Catalysed by dTDP-4-dehydrorhamnose 3,5-epimerase: strM (SGR_5927).
(4) dTDP-4-dehydro-beta-L-rhamnose <=> dTDP-L-rhamnose. dTDP-L-rhamnose + NADP+ <=> dTDP-4-dehydro-beta-L-rhamnose + NADPH + H+ (R02777, EC 1.1.1.133). Catalysed by dTDP-4-dehydrorhamnose reductase: strL (SGR_5928).

C10-C20 isoprenoid biosynthesis, bacteria (module M00364, complete in this genome):
(1) Dimethylallyl diphosphate + Isopentenyl diphosphate <=> Geranyl diphosphate. Dimethylallyl diphosphate + Isopentenyl diphosphate <=> Diphosphate + Geranyl diphosphate (R01658, EC 2.5.1.1). Catalysed by geranylgeranyl diphosphate synthase, type I: SGR_2263, SGR_516, crtE2 (SGR_60t), crtE (SGR_6830), SGR_6931, crtE3 (SGR_7079t), hopB (SGR_963).
(2) Geranyl diphosphate + Isopentenyl diphosphate <=> trans,trans-Farnesyl diphosphate. Geranyl diphosphate + Isopentenyl diphosphate <=> Diphosphate + trans,trans-Farnesyl diphosphate (R02003, EC 2.5.1.10). Catalysed by geranylgeranyl diphosphate synthase, type I: SGR_2263, SGR_516, crtE2, crtE, SGR_6931, crtE3, hopB.
(3) trans,trans-Farnesyl diphosphate + Isopentenyl diphosphate <=> Geranylgeranyl diphosphate. trans,trans-Farnesyl diphosphate + Isopentenyl diphosphate <=> Diphosphate + Geranylgeranyl diphosphate (R02061, EC 2.5.1.29). Catalysed by geranylgeranyl diphosphate synthase, type I: SGR_2263, SGR_516, crtE2, crtE, SGR_6931, crtE3, hopB.

Grixazone biosynthesis, aspartate 4-semialdehyde => grixazone B (module M00905, complete in this genome):
(1) L-Aspartate 4-semialdehyde => 2-Amino-4,5-dihydroxy-6-oxo-7-(phosphooxy)heptanoate. 2-Amino-4,5-dihydroxy-6-oxo-7-(phosphooxy)heptanoate <=> Glycerone phosphate + L-Aspartate 4-semialdehyde (R10673, EC 4.1.2.56). Catalysed by 2-amino-4,5-dihydroxy-6-oxo-7-(phosphooxy)heptanoate synthase: griI (SGR_4249).
(2) 2-Amino-4,5-dihydroxy-6-oxo-7-(phosphooxy)heptanoate <=> 3-Amino-4-hydroxybenzoate. 2-Amino-4,5-dihydroxy-6-oxo-7-(phosphooxy)heptanoate <=> 3-Amino-4-hydroxybenzoate + Orthophosphate + 2 H2O (R10469, EC 4.1.99.20). Catalysed by 3-amino-4-hydroxybenzoic acid synthase: griH (SGR_4248).
(3) 3-Amino-4-hydroxybenzoate <=> Grixazone B. 2 3-Amino-4-hydroxybenzoate + Acetylcysteine + 2 Oxygen <=> Grixazone B + 4 H2O + CO2 (R10720, EC 1.10.3.15). Catalysed by grixazone synthase / o-aminophenol oxidase: griF (SGR_4246).

Lysine biosynthesis, DAP aminotransferase pathway, aspartate => lysine (module M00527, partly present):
(1) L-Aspartate <=> 4-Phospho-L-aspartate. Reaction R00480 (ask, griJ), as in step 1 of module M00018.
(2) 4-Phospho-L-aspartate <=> L-Aspartate 4-semialdehyde. Reaction R02291 (asd, asd2), as in step 2 of module M00018.
(3) L-Aspartate 4-semialdehyde <=> (2S,4S)-4-Hydroxy-2,3,4,5-tetrahydrodipicolinate. L-Aspartate 4-semialdehyde + Pyruvate <=> (2S,4S)-4-Hydroxy-2,3,4,5-tetrahydrodipicolinate + H2O (R10147, EC 4.3.3.7). Catalysed by 4-hydroxy-tetrahydrodipicolinate synthase: SGR_1776, SGR_208, SGR_5607, SGR_6422, SGR_6431.
(4) (2S,4S)-4-Hydroxy-2,3,4,5-tetrahydrodipicolinate <=> 2,3,4,5-Tetrahydrodipicolinate. 2,3,4,5-Tetrahydrodipicolinate + NAD+ + H2O <=> (2S,4S)-4-Hydroxy-2,3,4,5-tetrahydrodipicolinate + NADH + H+ (R04198, EC 1.17.1.8). Catalysed by 4-hydroxy-tetrahydrodipicolinate reductase: SGR_1781. Alternatively: 2,3,4,5-Tetrahydrodipicolinate + NADP+ + H2O <=> (2S,4S)-4-Hydroxy-2,3,4,5-tetrahydrodipicolinate + NADPH + H+ (R04199, EC 1.17.1.8). Catalysed by 4-hydroxy-tetrahydrodipicolinate reductase: SGR_1781.
(5) 2,3,4,5-Tetrahydrodipicolinate <=> LL-2,6-Diaminoheptanedioate. Reaction R07613. No gene is listed for this step.
(6) LL-2,6-Diaminoheptanedioate <=> meso-2,6-Diaminoheptanedioate (R02735, EC 5.1.1.7). Catalysed by diaminopimelate epimerase: SGR_1727.
(7) meso-2,6-Diaminoheptanedioate <=> L-Lysine. meso-2,6-Diaminoheptanedioate <=> L-Lysine + CO2 (R00451, EC 4.1.1.20). Catalysed by diaminopimelate decarboxylase: SGR_2183, SGR_2680, SGR_773.

Shikimate pathway, phosphoenolpyruvate + erythrose-4P => chorismate (module M00022, partly present):
(1) Phosphoenolpyruvate + D-Erythrose 4-phosphate <=> 2-Dehydro-3-deoxy-D-arabino-heptonate 7-phosphate. Phosphoenolpyruvate + D-Erythrose 4-phosphate + H2O <=> 2-Dehydro-3-deoxy-D-arabino-heptonate 7-phosphate + Orthophosphate (R01826, EC 2.5.1.54). Catalysed by 3-deoxy-7-phosphoheptulonate synthase: SGR_5386.
(2) 2-Dehydro-3-deoxy-D-arabino-heptonate 7-phosphate <=> 3-Dehydroquinate. 2-Dehydro-3-deoxy-D-arabino-heptonate 7-phosphate <=> 3-Dehydroquinate + Orthophosphate (R03083, EC 4.2.3.4). Catalysed by shikimate kinase / 3-dehydroquinate synthase: SGR_6039.
(3) 3-Dehydroquinate <=> 3-Dehydroshikimate. 3-Dehydroquinate <=> 3-Dehydroshikimate + H2O (R03084, EC 4.2.1.10). Catalysed by 3-dehydroquinate dehydratase II: SGR_6040.
(4) 3-Dehydroshikimate <=> Shikimate. Reaction R02413. No gene is listed for this step.
(5) Shikimate <=> Shikimate 3-phosphate. ATP + Shikimate <=> ADP + Shikimate 3-phosphate (R02412, EC 2.7.1.71). Catalysed by shikimate kinase / 3-dehydroquinate synthase: SGR_6039.
(6) Shikimate 3-phosphate <=> 5-O-(1-Carboxyvinyl)-3-phosphoshikimate. Phosphoenolpyruvate + Shikimate 3-phosphate <=> Orthophosphate + 5-O-(1-Carboxyvinyl)-3-phosphoshikimate (R03460, EC 2.5.1.19). Catalysed by 3-phosphoshikimate 1-carboxyvinyltransferase: SGR_1824, SGR_2310.
(7) 5-O-(1-Carboxyvinyl)-3-phosphoshikimate <=> Chorismate. 5-O-(1-Carboxyvinyl)-3-phosphoshikimate <=> Chorismate + Orthophosphate (R01714, EC 4.2.3.5). Catalysed by chorismate synthase: SGR_6038.

Tryptophan biosynthesis, chorismate => tryptophan (module M00023, partly present):
(1) Chorismate <=> Anthranilate. Chorismate + Ammonia <=> Anthranilate + Pyruvate + H2O (R00985, EC 4.1.3.27). Catalysed by anthranilate synthase component I: SGR_5465. Alternatively: Chorismate + L-Glutamine <=> Anthranilate + Pyruvate + L-Glutamate (R00986, EC 4.1.3.27). Catalysed by anthranilate synthase component I: SGR_5465.
(2) Anthranilate <=> N-(5-Phospho-D-ribosyl)anthranilate. N-(5-Phospho-D-ribosyl)anthranilate + Diphosphate <=> Anthranilate + 5-Phospho-alpha-D-ribose 1-diphosphate (R01073, EC 2.4.2.18). Catalysed by anthranilate phosphoribosyltransferase: SGR_5361.
(3) N-(5-Phospho-D-ribosyl)anthranilate <=> 1-(2-Carboxyphenylamino)-1-deoxy-D-ribulose 5-phosphate (R03509, EC 5.3.1.24). Catalysed by phosphoribosyl isomerase A: SGR_5455.
(4) 1-(2-Carboxyphenylamino)-1-deoxy-D-ribulose 5-phosphate <=> Indoleglycerol phosphate. 1-(2-Carboxyphenylamino)-1-deoxy-D-ribulose 5-phosphate <=> Indoleglycerol phosphate + CO2 + H2O (R03508, EC 4.1.1.48). Catalysed by indole-3-glycerol phosphate synthase: SGR_5469.
(5) Indoleglycerol phosphate <=> L-Tryptophan. L-Serine + Indoleglycerol phosphate <=> L-Tryptophan + D-Glyceraldehyde 3-phosphate + H2O (R02722, EC 4.2.1.20). Catalysed by tryptophan synthase alpha chain: SGR_5472; tryptophan synthase beta chain: SGR_5471.

Pantothenate biosynthesis, valine/L-aspartate => pantothenate (module M00119, partly present):
(1) L-Valine <=> 3-Methyl-2-oxobutanoic acid. Reaction R01214 (SGR_1982, SGR_5991), as in step 5 of module M00019.
(2) 3-Methyl-2-oxobutanoic acid <=> 2-Dehydropantoate. 5,10-Methylenetetrahydrofolate + 3-Methyl-2-oxobutanoic acid + H2O <=> Tetrahydrofolate + 2-Dehydropantoate (R01226, EC 2.1.2.11). Catalysed by 3-methyl-2-oxobutanoate hydroxymethyltransferase: SGR_5253.
(3) 2-Dehydropantoate <=> (R)-Pantoate. Reaction R02472. No gene is listed for this step.
(4) New starting compound: L-Aspartate <=> beta-Alanine. L-Aspartate <=> beta-Alanine + CO2 (R00489, EC 4.1.1.11, 4.1.1.15). Catalysed by aspartate 1-decarboxylase: SGR_775; glutamate decarboxylase: SGR_4077.
(5) (R)-Pantoate + beta-Alanine <=> Pantothenate. ATP + (R)-Pantoate + beta-Alanine <=> AMP + Diphosphate + Pantothenate (R02473, EC 6.3.2.1). Catalysed by pantoate--beta-alanine ligase: SGR_4108.

Trehalose biosynthesis, D-glucose-1P => trehalose (module M00565, partly present):
(1) D-Glucose 1-phosphate <=> ADP-glucose. Reaction R00948. No gene is listed for this step.
(2) ADP-glucose <=> Amylose. Reaction R02421. No gene is listed for this step.
(3) Amylose <=> Starch (R02110, EC 2.4.1.18). Catalysed by 1,4-alpha-glucan branching enzyme: glgB (SGR_2101).
(4) Starch <=> Maltodextrin. Starch + n H2O <=> (n+1) Maltodextrin (R11261, EC 3.2.1.68). Catalysed by isoamylase: SGR_1424, SGR_2090.
(5) Maltodextrin <=> 1-alpha-D-[(1->4)-alpha-D-Glucosyl](n-1)-alpha-D-glucopyranoside (R01824, EC 5.4.99.15). Catalysed by (1->4)-alpha-D-glucan 1-alpha-D-glucosylmutase: SGR_1425.
(6) 1-alpha-D-[(1->4)-alpha-D-Glucosyl](n-1)-alpha-D-glucopyranoside <=> alpha,alpha-Trehalose. 1-alpha-D-[(1->4)-alpha-D-Glucosyl](n-1)-alpha-D-glucopyranoside + H2O <=> alpha,alpha-Trehalose + Maltodextrin (R11256, EC 3.2.1.141). Catalysed by maltooligosyltrehalose trehalohydrolase: SGR_1432.

Phenylalanine biosynthesis, chorismate => phenylpyruvate => phenylalanine (module M00024, partly present):
(1) Chorismate <=> Prephenate (R01715, EC 5.4.99.5). Catalysed by chorismate mutase: SGR_5509; chorismate mutase: SGR_2746; chorismate mutase: SGR_5737.
(2) Prephenate <=> Phenylpyruvate. Prephenate <=> Phenylpyruvate + H2O + CO2 (R01373, EC 4.2.1.51). Catalysed by prephenate dehydratase: SGR_3629.
(3) Phenylpyruvate <=> L-Phenylalanine. L-Phenylalanine + 2-Oxoglutarate <=> Phenylpyruvate + L-Glutamate (R00694, EC 2.6.1.1, 2.6.1.9). Catalysed by aspartate aminotransferase: SGR_2877, SGR_3484; histidinol-phosphate aminotransferase: SGR_3647, SGR_5451, SGR_5639.

dTDP-L-megosamine biosynthesis (module M00800, partly present):
(1) dTDP-4-oxo-6-deoxy-D-glucose <=> dTDP-3,4-dioxo-2,6-dideoxy-D-glucose. dTDP-4-oxo-6-deoxy-D-glucose <=> dTDP-3,4-dioxo-2,6-dideoxy-D-glucose + H2O (R05518, EC 4.2.1.159). Catalysed by dTDP-4-dehydro-6-deoxy-alpha-D-glucopyranose 2,3-dehydratase: SGR_633.
(2) dTDP-3,4-dioxo-2,6-dideoxy-D-glucose <=> dTDP-3-amino-2,3,6-trideoxy-4-keto-D-glucose. dTDP-3,4-dioxo-2,6-dideoxy-D-glucose + L-Glutamate <=> dTDP-3-amino-2,3,6-trideoxy-4-keto-D-glucose + 2-Oxoglutarate (R06631, EC 2.6.1.-). Catalysed by dTDP-3-amino-2,3,6-trideoxy-4-keto-D-glucose/dTDP-3-amino-3,4,6-trideoxy-alpha-D-glucose/dTDP-2,6-dideoxy-D-kanosamine transaminase: SGR_631.
(3) dTDP-3-amino-2,3,6-trideoxy-4-keto-D-glucose <=> dTDP-3-N,N-dimethylamino-2,3,6-trideoxy-4-keto-D-glucose. Reaction R11045. No gene is listed for this step.
